Galactose metabolism in Lacticaseibacillus rhamnosus LRHMDP2
Subsystem of Lactobacillus rhamnosus LRHMDP2 (Tjmoutinho/Lactobacillus), a genome-scale metabolic model of Lacticaseibacillus rhamnosus LRHMDP2. It holds 18 reactions and 27 genes.
The model file names no subsystems; reactions are grouped by the subsystem or pathway that their identifiers have in BiGG, VMH, KEGG or MetaCyc, so a group may be only a fragment of its pathway.

- D-Galactonate => H2O + 2-Dehydro-3-deoxy-D-galactonate in the cytosol. D-Galactonate hydro-lyase (EC 4.2.1.6), encoded by 1203258_._5_._peg_._1332 or 1203258_._5_._peg_._1332.
- UDP-glucose <=> UDP-galactose in the cytosol. UDPglucose 4-epimerase (EC 5.1.3.2), encoded by 1203258_._5_._peg_._318 or 1203258_._5_._peg_._471.
- UDP-galactose <=> UDP-D-galacto-1,4-furanose in the cytosol. UDP-D-galactopyranose furanomutase (EC 5.4.99.9), encoded by 1203258_._5_._peg_._513.
- UTP + D-Galactose 1-phosphate <=> PPi + UDP-galactose in the cytosol. UTP:alpha-D-galactose-1-phosphate uridylyltransferase (EC 2.7.7.10), encoded by 1203258_._5_._peg_._319.
- NAD + Galactitol 1-phosphate <=> NADH + H+ + D-Tagatose 6-phosphate in the cytosol. Galactitol-1-phosphate:NAD oxidoreductase (EC 1.1.1.-, 1.1.1.251), encoded by 1203258_._5_._peg_._1248 or 1203258_._5_._peg_._1248.
- UTP + D-Tagatose 6-phosphate <=> UDP + H+ + D-Tagatose 1,6-biphosphate in the cytosol. UTP:D-Tagatose 6-phosphate 1-phosphotransferase (EC 2.7.1.11), encoded by 1203258_._5_._peg_._1729.
- CTP + D-Tagatose 6-phosphate <=> H+ + CDP + D-Tagatose 1,6-biphosphate in the cytosol. CTP:D-Tagatose 6-phosphate 1-phosphotransferase (EC 2.7.1.11), encoded by 1203258_._5_._peg_._1729.
- ATP + D-Tagatose 6-phosphate <=> ADP + H+ + D-Tagatose 1,6-biphosphate in the cytosol. ATP:D-tagatose-6-phosphate 1-phosphotransferase (EC 2.7.1.11, 2.7.1.144, 2.7.1.56), encoded by ((1203258_._5_._peg_._1345 or 1203258_._5_._peg_._331 or 1203258_._5_._peg_._39) and 1203258_._5_._peg_._1048) or 1203258_._5_._peg_._1034 or 1203258_._5_._peg_._1729 or 1203258_._5_._peg_._317.
- ITP + D-Tagatose 6-phosphate <=> H+ + IDP + D-Tagatose 1,6-biphosphate in the cytosol. ITP:D-Tagatose 6-phosphate 1-phosphotransferase (EC 2.7.1.11), encoded by 1203258_._5_._peg_._1729.
- D-Tagatose 1,6-biphosphate <=> Glycerone-phosphate + Glyceraldehyde3-phosphate in the cytosol. D-tagatose 1,6-bisphosphate D-glyceraldehyde-3-phosphate-lyase (glycerone-phosphate-forming) (EC 4.1.2.40), encoded by 1203258_._5_._peg_._1224 or 1203258_._5_._peg_._2214 or 1203258_._5_._peg_._332.
- 6-Phospho-D-galactose <=> D-Tagatose 6-phosphate in the cytosol. D-Galactose 6-phosphate ketol-isomerase (EC 5.3.1.26), encoded by 1203258_._5_._peg_._334 or 1203258_._5_._peg_._333.
- H2O + Stachyose => Galactose + Melitose in the cytosol. a-galactosidase (stachyose) (EC 3.2.1.22), encoded by 1203258_._5_._peg_._1488 or 1203258_._5_._peg_._540.
- H2O + Melibiose <=> D-Glucose + Galactose in the cytosol. melibiose galactohydrolase (EC 3.2.1.22), encoded by 1203258_._5_._peg_._1488 or 1203258_._5_._peg_._540.
- ATP + Galactose <=> ADP + H+ + D-Galactose 1-phosphate in the cytosol. ATP:D-galactose 1-phosphotransferase (EC 2.7.1.6), encoded by 1203258_._5_._peg_._317.
- H2O + Melitose => Sucrose + Galactose in the cytosol. Raffinose galactohydrolase (EC 3.2.1.22), encoded by 1203258_._5_._peg_._1488 or 1203258_._5_._peg_._540.
- H2O + Sucrose => D-Glucose + D-Fructose in the cytosol. sucrose glucohydrolase (EC 3.2.1.10, 3.2.1.20, 3.2.1.48), encoded by 1203258_._5_._peg_._1302 or 1203258_._5_._peg_._1321 or (1203258_._5_._peg_._1234 or 1203258_._5_._peg_._1339 or 1203258_._5_._peg_._2739).
- H2O + Lactose-6-phosphate => beta-D-Glucose + 6-Phospho-D-galactose in the cytosol. Lactose 6-phosphate 6-phosphogalactohydrolase (EC 3.2.1.85), encoded by 1203258_._5_._peg_._20 or 1203258_._5_._peg_._315.
- H2O + Manninotriose => Galactose + Melibiose in the cytosol. rxn03838 (EC 3.2.1.22), encoded by 1203258_._5_._peg_._1488 or 1203258_._5_._peg_._540.

Genes: 1203258_._5_._peg_._1729, 1203258_._5_._peg_._1345, 1203258_._5_._peg_._331, 1203258_._5_._peg_._39, 1203258_._5_._peg_._1048, 1203258_._5_._peg_._1034, 1203258_._5_._peg_._317, 1203258_._5_._peg_._1332, 1203258_._5_._peg_._318, 1203258_._5_._peg_._471, 1203258_._5_._peg_._1224, 1203258_._5_._peg_._2214, 1203258_._5_._peg_._332, 1203258_._5_._peg_._1302, 1203258_._5_._peg_._1321, 1203258_._5_._peg_._1234, 1203258_._5_._peg_._1339, 1203258_._5_._peg_._2739, 1203258_._5_._peg_._513, 1203258_._5_._peg_._334, 1203258_._5_._peg_._333, 1203258_._5_._peg_._1488, 1203258_._5_._peg_._540, 1203258_._5_._peg_._1248, 1203258_._5_._peg_._319, 1203258_._5_._peg_._20, 1203258_._5_._peg_._315